EMBL GEMs Bacteroides fluxus YIT 12057: Membrane Lipid Metabolism
Organism: Bacteroides fluxus YIT 12057
14 reactions and 8 genes.
The model file names no subsystems; reactions are grouped by the subsystem or pathway that their identifiers have in BiGG, VMH, KEGG or MetaCyc, so a group may be only a fragment of its pathway.

1. Acetyl-CoA carboxylase, EC 6.4.1.2
   Acetyl-CoA + ATP + Bicarbonate => ADP + H+ + Malonyl-CoA + Phosphate  (cytosol)

2. Malonyl-CoA-ACP transacylase, EC 2.3.1.86
   Acyl carrier protein + Malonyl-CoA <=> CoA + Malonyl-[acyl-carrier protein]  (cytosol)
   Genes: fabD [WP_009125393_1] or (HMPREF9446_RS13920 [WP_002558672_1] and fabD [WP_009125393_1])

3. Beta-ketoacyl-ACP synthase, EC 2.3.1.86
   Acetyl-ACP + H+ + Malonyl-[acyl-carrier protein] => Acyl carrier protein + Acetoacetyl-ACP + CO2  (cytosol)
   Genes: HMPREF9446_RS09670 [WP_009125436_1] or fabF [WP_009126347_1]

4. Acetyl-CoA ACP transacylase, EC 2.3.1.86
   Acyl carrier protein + Acetyl-CoA <=> Acetyl-ACP + CoA  (cytosol)
   Genes: HMPREF9446_RS09670 [WP_009125436_1] or fabF [WP_009126347_1] or (HMPREF9446_RS13920 [WP_002558672_1] and HMPREF9446_RS16460 [WP_009126888_1])

5. Beta-ketoacyl-ACP synthase (2), EC 2.3.1.180
   Acetyl-CoA + H+ + Malonyl-[acyl-carrier protein] => Acetoacetyl-ACP + CO2 + CoA  (cytosol)
   Genes: HMPREF9446_RS09670 [WP_009125436_1] or fabF [WP_009126347_1] or HMPREF9446_RS16460 [WP_009126888_1] or HMPREF9446_RS10100 [WP_039969039_1]

6. 3-hydroxy-myristoyl-ACP synthesis
   Dodecanoyl-ACP (n-C12:0ACP) + 2 H+ + Malonyl-[acyl-carrier protein] + NADPH => (R)-3-Hydroxytetradecanoyl-[acyl-carrier protein] + Acyl carrier protein + CO2 + NADP+  (cytosol)
   Genes: HMPREF9446_RS06920 [WP_009124844_1] and fabF [WP_009126347_1]

7. Malonyl-ACP decarboxylase, EC 4.1.1.87
   H+ + Malonyl-[acyl-carrier protein] => Acetyl-ACP + CO2  (cytosol)
   Genes: HMPREF9446_RS09670 [WP_009125436_1] or fabF [WP_009126347_1]

8. Acyl-CoA dehydrogenase (butanoyl-CoA), EC 1.3.99.3
   Butanoyl-CoA + FAD <=> Crotonoyl-CoA + FADH2  (cytosol)
   Genes: HMPREF9446_RS00545 [WP_009123484_1]

9. Acyl-CoA dehydrogenase (hexanoyl-CoA), EC 1.3.99.3
   FAD + Hexanoyl-CoA (n-C6:0CoA) <=> FADH2 + Trans-Hex-2-enoyl-CoA  (cytosol)
   Genes: HMPREF9446_RS00545 [WP_009123484_1]

10. Acyl-CoA dehydrogenase (decanoyl-CoA), EC 1.3.99.3
   Decanoyl-CoA (n-C10:0CoA) + FAD <=> Trans-Dec-2-enoyl-CoA + FADH2  (cytosol)
   Genes: HMPREF9446_RS00545 [WP_009123484_1]

11. Acyl-CoA dehydrogenase (tetradecanoyl-CoA), EC 1.3.99.3
   FAD + Tetradecanoyl-CoA (n-C14:0CoA) <=> FADH2 + Trans-Tetradec-2-enoyl-CoA  (cytosol)
   Genes: HMPREF9446_RS00545 [WP_009123484_1]

12. Acyl-CoA dehydrogenase (hexadecanoyl-CoA), EC 1.3.99.3
   FAD + Palmitoyl-CoA (n-C16:0CoA) <=> FADH2 + Trans-Hexadec-2-enoyl-CoA  (cytosol)
   Genes: HMPREF9446_RS00545 [WP_009123484_1]

13. Acyl-CoA dehydrogenase (octadecanoyl-CoA)
   FAD + Stearoyl-CoA (n-C18:0CoA) <=> FADH2 + Trans-Octadec-2-enoyl-CoA  (cytosol)
   Genes: HMPREF9446_RS00545 [WP_009123484_1]

14. 3-cis-2-trans-enoyl-CoA isomerase, EC 5.3.3.8
   Octadecenoyl-CoA (n-C18:1CoA) <=> Trans-Octadec-2-enoyl-CoA  (cytosol)